One subsystem of AGORA2 Staphylococcus aureus subsp aureus 21202, a genome-scale metabolic model of Staphylococcus aureus subsp aureus 21202, version 2.01: 3 reactions and 3 genes.

- L-arabinitol + NADP+ <-> L-arabinose + H+ + NADPH in the cytosol. L-arabinitol:NADP oxidoreductase (EC 1.1.1.21), encoded by SA21202_RS06720 or SA21202_RS13785. MetaNetX MNXR757.
- L-Ribulose 5-phosphate <-> L-Xylulose 5-phosphate in the cytosol. L-ribulose-5-phosphate 3-epimerase (EC 5.1.3.22, 5.-.-.-), encoded by 904732.3.1210_38.peg. MetaNetX MNXR5347.
- H2O + 2 NAD+ + UDPglucose <-> 3 H+ + 2 NADH + UDP-D-glucuronate in the cytosol. UDPglucoseNAD+ oxidoreductase (EC 1.1.1.22), no gene assigned. MetaNetX MNXR70030.

Subsystem: Pentose and glucuronate interconversions